AGORA2 Enterococcus faecalis ATCC 29212: genome-scale metabolic model of Enterococcus faecalis ATCC 29212 (version 2.01)
AGORA2 reconstructs the metabolism of human-associated microbes: drafts from KBase/ModelSEED refined with the DEMETER pipeline (Heinken et al. 2023, PMID 36658342).

The model has 1560 reactions, 1484 metabolites and 1159 genes. Metabolites by compartment: cytosol 1310, extracellular space 174.

Subsystems (reactions, genes):
- Exchange/demand reaction: 188, 124
- Glycerophospholipid metabolism: 173, 61
- Transport, extracellular: 172, 187
- Fatty acid synthesis: 117, 7
- Nucleotide interconversion: 78, 57
- Cell wall biosynthesis: 59, 49
- Glycolysis/gluconeogenesis: 35, 71
- Xenobiotics metabolism: 33, 31
- Folate metabolism: 27, 30
- Ubiquinone and other terpenoid-quinone biosynthesis: 25, 17
- Pentose phosphate pathway: 25, 33
- Pyruvate metabolism: 24, 46
- Arginine and proline metabolism: 24, 39
- Purine catabolism: 23, 31
- Fructose and mannose metabolism: 21, 33
- Pyrimidine catabolism: 20, 20
- Valine, leucine, and isoleucine metabolism: 19, 12
- Methionine and cysteine metabolism: 18, 30
- Peptide metabolism: 18, 2
- Aminosugar metabolism: 17, 28
- Pyrimidine synthesis: 17, 12
- Reactions with no subsystem: 16, 18
- Pentose and glucuronate interconversions: 15, 21
- Flavonoid, isoflavonoid, and polyphenol metabolism: 15, 9
- Glycine, serine, alanine, and threonine metabolism: 14, 27
- Starch and sucrose metabolism: 14, 21
- Phenylalanine metabolism: 14, 21
- NAD metabolism: 14, 17
- Miscellaneous: 13, 21
- CoA synthesis: 12, 19
- Vitamin B12 metabolism: 12, 2
- Inositol phosphate metabolism: 11, 13
- Purine synthesis: 11, 18
- Terpenoid backbone biosynthesis: 11, 12
- Thiamine metabolism: 11, 23
- Galactose metabolism: 10, 22
- Lysine metabolism: 9, 15
- Propanoate metabolism: 9, 15
- Glutamate metabolism: 9, 17
- Tyrosine metabolism: 8, 19
- Vitamin B6 metabolism: 7, 13
- Sulfur metabolism: 7, 16
- Alanine and aspartate metabolism: 7, 12
- Heme synthesis: 7, 2
- Vitamin B2 metabolism: 7, 9
- Squalene and cholesterol synthesis: 7, 14
- Glyoxylate and dicarboxylate metabolism: 6, 6
- Tryptophan metabolism: 6, 5
- Plant polysaccharide degradation: 6, 4
- Beta-alanine metabolism: 6, 11
- Sphingolipid metabolism: 6, 11
- Drug metabolism: 6, 10
- Glutathione metabolism: 6, 8
- Urea cycle: 6, 6
- Fatty acid oxidation: 5, 9
- N-glycan degradation: 5, 10
- Citric acid cycle: 5, 8
- Nucleotide sugar metabolism: 5, 11
- O-glycan degradation: 5, 7
- Selenoamino acid metabolism: 5, 7
- Nucleotide salvage pathway: 4, 8
- Cholesterol metabolism: 4, 5
- Histidine metabolism: 4, 5
- Vitamin A metabolism: 4, 9
- Benzoate degradation: 3, 3
- Zeatin biosynthesis: 3, 3
- Butanoate metabolism: 3, 4
- Biotin metabolism: 3, 7
- Ascorbate and aldarate metabolism: 3, 5
- ROS detoxification: 3, 6
- Others: 3, 6
- Cyanoamino acid metabolism: 2, 3
- Aminobenzoate degradation: 2, 4
- Tropane, piperidine and pyridine alkaloid biosynthesis: 2, 1
- Atrazine degradation: 2, 4
- C5-branched dibasic acid metabolism: 2, 3
- Vitamin C metabolism: 2, 1
- Bile acid metabolism: 2, 6
- Geraniol degradation: 2, 4
- tRNA Charging: 2, 1
- Lipopolysaccharide biosynthesis: 2, 3
- Histone phosphorylation: 2, 4
- Limonene and pinene degradation: 2, 2
- Unassigned: 2, 8
- Taurine and hypotaurine metabolism: 2, 2
- Carbon fixation pathways in prokaryotes: 1, 1
- Caffeine metabolism: 1, 1
- Toluene degradation: 1, 1
- Nicotine degradation: 1, 1
- Tetrahydrobiopterin metabolism: 1, 1
- Xylene degradation: 1, 1
- Glycosphingolipid metabolism: 1, 3
- Biosynthesis of siderophore group nonribosomal peptides: 1, 1
- Primary amine metabolism: 1, 2
- Chloroalkane and chloroalkene degradation: 1, 1
- Oxidative phosphorylation: 1, 2
- Lipoate metabolism: 1, 2
- CoA catabolism: 1, 1
- Bile acid synthesis: 1, 6